AGORA2 Salmonella enterica subsp enterica serovar Agona str 14 E 05: CoA synthesis
Organism: Salmonella enterica subsp enterica serovar Agona str 14 E 05
13 reactions and 12 genes.

- ATP + pantetheine ⇌ ADP + H+ + Pantetheine 4-phosphate in the cytosol. ATP:Pantothenate 4-Phosphotransferase (EC 2.7.1.33), encoded by 1265659.3.3914_7.peg.
- ATP + H+ + Pantetheine 4-phosphate → Dephospho-CoA + Diphosphate in the cytosol. Phosphopantetheine Adenylyltransferase (Ec 2.7.7.3), encoded by 1265659.3.1282_15.peg.
- ATP + Dephospho-CoA → ADP + CoA + H+ in the cytosol. Dephospho Coenzyme A Kinase (EC 2.7.1.24), encoded by 1265659.3.935_12.peg.
- 2-Dehydropantoate ⇌ 3-methyl-2-oxobutanoate + formaldehyde in the cytosol. 2 dehydropantoate formaldehyde lyase 3 methyl 2 oxobutanoate forming, encoded by SA14_RS27960.
- 3-methyl-2-oxobutanoate + H2O + 5,10-Methylenetetrahydrofolate → 2-Dehydropantoate + 5,6,7,8-Tetrahydrofolate in the cytosol. 3-methyl-2-oxobutanoate hydroxymethyltransferase (EC 2.1.2.11), encoded by 1265659.3.4318.peg.
- 2-Dehydropantoate + H+ + NADPH → NADP+ + (R)-Pantoate in the cytosol. 2-dehydropantoate 2-reductase (EC 1.1.1.169), encoded by 1265659.3.2378.peg or 1265659.3.3061.peg.
- beta-alanine + ATP + (R)-Pantoate → AMP + H+ + (R)-Pantothenate + Diphosphate in the cytosol. pantothenate synthase (EC 6.3.2.1), encoded by 1265659.3.4319.peg.
- ATP + (R)-Pantothenate → D-4-Phosphopantothenate + ADP + H+ in the cytosol. Pantothenate Kinase (EC 2.7.1.33), encoded by 1265659.3.3914_7.peg.
- D-4-Phosphopantothenate + ATP + L-cysteine → N-((R)-4-Phosphopantothenoyl)-L-cysteine + AMP + H+ + Diphosphate in the cytosol. Phosphopantothenate-Cysteine Ligase (EC 6.3.2.-, 6.3.2.5), encoded by SA14_RS12655.
- N-((R)-4-Phosphopantothenoyl)-L-cysteine + H+ → CO2 + Pantetheine 4-phosphate in the cytosol. Phosphopantothenoylcysteine Decarboxylase (EC 4.1.1.36), encoded by 1265659.3.1277.peg.
- D-4-Phosphopantothenate + CTP + L-cysteine → N-((R)-4-Phosphopantothenoyl)-L-cysteine + CMP + H+ + Diphosphate in the cytosol. (R)-4-Phosphopantothenate:L-Cysteine Ligase Ec:6.3.2.5, encoded by 1265659.3.1277.peg.
- apoprotein + CoA → acyl carrier protein + H+ + adenosine 3,5-bismonophosphate(4-) in the cytosol. acyl-carrier protein synthase (EC 2.7.8.7), encoded by SA14_RS17585.
- acyl carrier protein + H2O → apoprotein + H+ + Pantetheine 4-phosphate in the cytosol. [acyl-carrier-protein] phosphodiesterase (EC 3.1.4.14), encoded by SA14_RS20840.